One subsystem of blankName (saracardoso/Metabolic_Models), a genome-scale metabolic model of Homo sapiens: 10 reactions and 3 genes.

reaction | equation | compartment | EC | gene rule | PMID
3- (4-Hydroxyphenyl-)Lactate Formation | 4-hydroxyphenylpyruvate + H+ + NADH => NAD+ + 4-hydroxyphenyllactate | mitochondria | - | - | 11583838, 12232327
4-Hydroxycinnamate Formation | 4-hydroxyphenyllactate => H2O + 4-coumarate | mitochondria | - | - | 11583838, 12232327
P-Coumaroyl Coenzyme A Formation | ATP + CoA + 4-coumarate => AMP + PPi + 4-coumaroyl-CoA | mitochondria | 6.2.1.12 | - | 11583838, 12232327
4-Hydroxybenzoyl Coenzyme A Formation | CoA + H2O + NAD+ + 4-coumaroyl-CoA => acetyl-CoA + H+ + NADH + 4-hydroxybenzoyl-CoA | mitochondria | - | - | 11583838, 12232327
4-Hydroxybenzoate Formation | H2O + 4-hydroxybenzoyl-CoA => 4-hydroxybenzoate + CoA + H+ | mitochondria | - | - | 11583838, 12232327
Hydroxylation of 3-Decaprenyl-4-Hydroxybenzoate (NADH) | 3-decaprenyl-4-hydroxybenzoate + H+ + NADH + O2 => 3,4-dihydroxy-5-all-trans-decaprenylbenzoate + H2O + NAD+ | mitochondria | - | - | 11051212 Closed in the default model.
Ubiquinone Biosynthesis Monooxgenase Coq6 | 2-methoxy-6-(all-trans-decaprenyl)phenol + O2 => H2O + 2-Decaprenyl-6-Methoxy-1,4-Benzoquinone | mitochondria | - | COQ6 | 11051212, 1965190, 7380842
Ubiquinone Biosynthesis Methyltransferase Coq5 | SAM + 2-Decaprenyl-6-Methoxy-1,4-Benzoquinone => H+ + SAH + 2-Decaprenyl-6-Methoxy-3-Methyl-1,4-Benzoquinone | mitochondria | - | - | 10777520, 1965190, 7380842
Ubiquinone Biosynthesis Coq7 | H+ + NADPH + O2 + 2-Decaprenyl-6-Methoxy-3-Methyl-1,4-Benzoquinone => H2O + NADP+ + 2-Decaprenyl-5-Hydroxy-6-Methoxy-3-Methyl-1,4-Benzoquinone | mitochondria | 3.1.1.1 | COQ7 | 11051212, 1965190, 7380842
Methyltransferase Coq3 | SAM + 2-Decaprenyl-5-Hydroxy-6-Methoxy-3-Methyl-1,4-Benzoquinone => H+ + SAH + ubiquinone | mitochondria | - | COQ3 | 10777520, 11051212, 1965190, 7380842

Genes: COQ3, COQ6, COQ7

Subsystem: Ubiquinone synthesis